Fatty acid synthesis in Escherichia coli KTE104
Subsystem of AGORA2 Escherichia coli KTE104, a genome-scale metabolic model of Escherichia coli KTE104, version 2.01. It holds 133 reactions and 16 genes.

1. 10-methyl-trans-undec-2-enoyl-ACPNAD+ oxidoreductase (A-specific), EC 1.3.1.9
   10-methyl-trans-undec-2-enoyl-ACP + H+ + NADH -> 10-methyl-undecanoyl-ACP + NAD+  (cytosol)
   Genes: WI5_RS18915

2. 10-methyl-undecanoyl-ACPmalonyl-[acyl-carrier-protein] C-acyltransferase (decarboxylating), EC 2.3.1.41
   10-methyl-undecanoyl-ACP + H+ + Malonyl-[acyl-carrier protein] -> 12-methyl-3-oxo-tridecanoyl-ACP + acyl carrier protein + CO2  (cytosol)
   Genes: WI5_RS19960 and WI5_RS19980

3. 12-methyl-3-oxo-tridecanoyl-ACPNADP+ oxidoreductase, EC 1.1.1.100
   12-methyl-3-oxo-tridecanoyl-ACP + H+ + NADPH <-> 12-methyl-3-hydroxy-tridecanoyl-ACP + NADP+  (cytosol)
   Genes: WI5_RS19970 or WI5_RS02315

4. Fatty-acyl-ACP synthase (n-C14:0ACP), reversed
   acyl carrier protein + CO2 + H2O + Myristoyl-ACP (n-C14:0ACP) + 2 NADP+ -> Dodecanoyl-ACP (n-C12:0ACP) + 3 H+ + Malonyl-[acyl-carrier protein] + 2 NADPH  (cytosol)

5. 3-oxoacyl-[acyl-carrier-protein] synthase (n-C14:0), EC 2.3.1.41
   Dodecanoyl-ACP (n-C12:0ACP) + H+ + Malonyl-[acyl-carrier protein] -> 3-Oxotetradecanoyl-[acyl-carrier protein] + acyl carrier protein + CO2  (cytosol)
   Genes: (WI5_RS19960 and WI5_RS19980) or WI5_RS12835

6. 3-oxoacyl-[acyl-carrier-protein] reductase (n-C14:0), EC 1.1.1.100
   3-Oxotetradecanoyl-[acyl-carrier protein] + H+ + NADPH <-> (R)-3-Hydroxytetradecanoyl-[acyl-carrier protein] + NADP+  (cytosol)
   Genes: WI5_RS19970 or WI5_RS02315

7. 3-hydroxyacyl-[acyl-carrier-protein] dehydratase (n-C14:0), EC 4.2.1.59
   (R)-3-Hydroxytetradecanoyl-[acyl-carrier protein] -> H2O + trans-Tetradec-2-enoyl-[acyl-carrier protein]  (cytosol)

8. enoyl-[acyl-carrier-protein] reductase (NADH) (n-C14:0), EC 1.3.1.9
   H+ + NADH + trans-Tetradec-2-enoyl-[acyl-carrier protein] -> Myristoyl-ACP (n-C14:0ACP) + NAD+  (cytosol)
   Genes: WI5_RS18915

9. 3-oxoacyl-[acyl-carrier-protein] synthase (n-C16:0), EC 2.3.1.41
   H+ + Malonyl-[acyl-carrier protein] + Myristoyl-ACP (n-C14:0ACP) -> 3-Oxohexadecanoyl-[acyl-carrier protein] + acyl carrier protein + CO2  (cytosol)
   Genes: (WI5_RS19980 and WI5_RS19960) or WI5_RS12835

10. 3-oxoacyl-[acyl-carrier-protein] reductase (n-C16:0), EC 1.1.1.100
   3-Oxohexadecanoyl-[acyl-carrier protein] + H+ + NADPH <-> R-3-hydroxypalmitoyl-[acyl-carrier protein] + NADP+  (cytosol)
   Genes: WI5_RS02315 or WI5_RS19970

11. 3-hydroxyacyl-[acyl-carrier-protein] dehydratase (n-C16:0), EC 4.2.1.59
   R-3-hydroxypalmitoyl-[acyl-carrier protein] -> H2O + trans-Hexadec-2-enoyl-[acyl-carrier protein]  (cytosol)

12. enoyl-[acyl-carrier-protein] reductase (NADH) (n-C16:0), EC 1.3.1.9
   H+ + NADH + trans-Hexadec-2-enoyl-[acyl-carrier protein] -> NAD+ + Palmitoyl-ACP (n-C16:0ACP)  (cytosol)
   Genes: WI5_RS18915

13. 3-oxoacyl-[acyl-carrier-protein] synthase (n-C18:0), EC 2.3.1.41
   H+ + Malonyl-[acyl-carrier protein] + Palmitoyl-ACP (n-C16:0ACP) -> 3-Oxooctadecanoyl-[acyl-carrier protein] + acyl carrier protein + CO2  (cytosol)
   Genes: WI5_RS19960 and WI5_RS19980

14. 3-oxoacyl-[acyl-carrier-protein] reductase (n-C18:0), EC 1.1.1.100
   3-Oxooctadecanoyl-[acyl-carrier protein] + H+ + NADPH <-> (R)-3-Hydroxyoctadecanoyl-[acyl-carrier protein] + NADP+  (cytosol)
   Genes: WI5_RS19970 or WI5_RS02315

15. 3-hydroxyacyl-[acyl-carrier-protein] dehydratase (n-C18:0), EC 4.2.1.59
   (R)-3-Hydroxyoctadecanoyl-[acyl-carrier protein] -> H2O + trans-octadec-2-enoyl-[acyl-carrier protein]  (cytosol)

16. enoyl-[acyl-carrier-protein] reductase (NADH) (n-C18:0), EC 1.3.1.9
   H+ + NADH + trans-octadec-2-enoyl-[acyl-carrier protein] -> NAD+ + Octadecanoyl-ACP (n-C18:0ACP)  (cytosol)
   Genes: WI5_RS18915

17. 3-oxoacyl-[acyl-carrier-protein] synthase (n-C10:0), EC 2.3.1.41
   H+ + Malonyl-[acyl-carrier protein] + Octanoyl-ACP (n-C8:0ACP) -> 3-Oxodecanoyl-[acyl-carrier protein] + acyl carrier protein + CO2  (cytosol)
   Genes: (WI5_RS19980 and WI5_RS19960) or WI5_RS12835

18. 3-oxoacyl-[acyl-carrier-protein] reductase (n-C10:0), EC 1.1.1.100
   3-Oxodecanoyl-[acyl-carrier protein] + H+ + NADPH <-> (R)-3-Hydroxydecanoyl-[acyl-carrier protein] + NADP+  (cytosol)
   Genes: WI5_RS19970 or WI5_RS02315

19. 3-hydroxyacyl-[acyl-carrier-protein] dehydratase (n-C10:0), EC 4.2.1.59
   (R)-3-Hydroxydecanoyl-[acyl-carrier protein] -> H2O + trans-Dec-2-enoyl-[acyl-carrier protein]  (cytosol)

20. enoyl-[acyl-carrier-protein] reductase (NADH) (n-C10:0), EC 1.3.1.9
   H+ + NADH + trans-Dec-2-enoyl-[acyl-carrier protein] -> Decanoyl-ACP (n-C10:0ACP) + NAD+  (cytosol)
   Genes: WI5_RS18915

21. 3-oxoacyl-[acyl-carrier-protein] synthase (n-C12:0), EC 2.3.1.41
   Decanoyl-ACP (n-C10:0ACP) + H+ + Malonyl-[acyl-carrier protein] -> 3-Oxododecanoyl-[acyl-carrier protein] + acyl carrier protein + CO2  (cytosol)
   Genes: (WI5_RS19980 and WI5_RS19960) or WI5_RS12835

22. 3-oxoacyl-[acyl-carrier-protein] reductase (n-C12:0), EC 1.1.1.100
   3-Oxododecanoyl-[acyl-carrier protein] + H+ + NADPH <-> (R)-3-Hydroxydodecanoyl-[acyl-carrier protein] + NADP+  (cytosol)
   Genes: WI5_RS02315 or WI5_RS19970

23. 3-hydroxyacyl-[acyl-carrier-protein] dehydratase (n-C12:0), EC 4.2.1.59
   (R)-3-Hydroxydodecanoyl-[acyl-carrier protein] -> H2O + trans-Dodec-2-enoyl-[acyl-carrier protein]  (cytosol)

24. enoyl-[acyl-carrier-protein] reductase (NADH) (n-C12:0), EC 1.3.1.9
   H+ + NADH + trans-Dodec-2-enoyl-[acyl-carrier protein] -> Dodecanoyl-ACP (n-C12:0ACP) + NAD+  (cytosol)
   Genes: WI5_RS18915

25. 10-methyl-dodecanoyl-ACPmalonyl-[acyl-carrier-protein] C-acyltransferase (decarboxylating), EC 2.3.1.41
   10-methyl-dodecanoyl-ACP + H+ + Malonyl-[acyl-carrier protein] -> 12-methyl-3-oxo-tetra-decanoyl-ACP + acyl carrier protein + CO2  (cytosol)
   Genes: WI5_RS19960 and WI5_RS19980

26. 12-methyl-3-oxo-tetra-decanoyl-ACPNADP+ oxidoreductase, EC 1.1.1.100
   12-methyl-3-oxo-tetra-decanoyl-ACP + H+ + NADPH <-> 12-methyl-3-hydroxy-tetra-decanoyl-ACP + NADP+  (cytosol)
   Genes: WI5_RS02315 or WI5_RS19970

27. 12-methyl-3-hydroxy-tetra-decanoyl-ACP hydro-lyase, EC 4.2.1.59
   12-methyl-3-hydroxy-tetra-decanoyl-ACP -> 12-methyl-trans-tetra-dec-2-enoyl-ACP + H2O  (cytosol)

28. 12-methyl-trans-tetra-dec-2-enoyl-ACPNAD+ oxidoreductase (A-specific), EC 1.3.1.9
   12-methyl-trans-tetra-dec-2-enoyl-ACP + H+ + NADH -> 12-methyl-tetra-decanoyl-ACP + NAD+  (cytosol)
   Genes: WI5_RS18915

29. 12-methyl-tetra-decanoyl-ACPmalonyl-[acyl-carrier-protein] C-acyltransferase (decarboxylating), EC 2.3.1.41
   12-methyl-tetra-decanoyl-ACP + H+ + Malonyl-[acyl-carrier protein] -> 14-methyl-3-oxo-hexa-decanoyl-ACP + acyl carrier protein + CO2  (cytosol)
   Genes: WI5_RS19960 and WI5_RS19980

30. 14-methyl-3-oxo-hexa-decanoyl-ACPNADP+ oxidoreductase, EC 1.1.1.100
   14-methyl-3-oxo-hexa-decanoyl-ACP + H+ + NADPH <-> 14-methyl-3-hydroxy-hexa-decanoyl-ACP + NADP+  (cytosol)
   Genes: WI5_RS19970 or WI5_RS02315

31. 14-methyl-3-hydroxy-hexa-decanoyl-ACP hydro-lyase, EC 4.2.1.59
   14-methyl-3-hydroxy-hexa-decanoyl-ACP -> 14-methyl-trans-hexa-dec-2-enoyl-ACP + H2O  (cytosol)

32. 14-methyl-trans-hexa-dec-2-enoyl-ACPNAD+ oxidoreductase (A-specific), EC 1.3.1.9
   14-methyl-trans-hexa-dec-2-enoyl-ACP + H+ + NADH -> 14-methyl-hexa-decanoyl-ACP + NAD+  (cytosol)
   Genes: WI5_RS18915

33. 11-methyl-dodecanoyl-ACPmalonyl-[acyl-carrier-protein] C-acyltransferase (decarboxylating), EC 2.3.1.41
   11-methyl-dodecanoyl-ACP + H+ + Malonyl-[acyl-carrier protein] -> 13-methyl-3-oxo-tetra-decanoyl-ACP + acyl carrier protein + CO2  (cytosol)
   Genes: WI5_RS19980 and WI5_RS19960

34. 13-methyl-3-oxo-tetra-decanoyl-ACPNADP+ oxidoreductase, EC 1.1.1.100
   13-methyl-3-oxo-tetra-decanoyl-ACP + H+ + NADPH <-> 13-methyl-3-hydroxy-tetra-decanoyl-ACP + NADP+  (cytosol)
   Genes: WI5_RS19970 or WI5_RS02315

35. 13-methyl-3-hydroxy-tetra-decanoyl-ACP hydro-lyase, EC 4.2.1.59
   13-methyl-3-hydroxy-tetra-decanoyl-ACP -> 13-methyl-trans-tetra-dec-2-enoyl-ACP + H2O  (cytosol)

36. 13-methyl-trans-tetra-dec-2-enoyl-ACPNAD+ oxidoreductase (A-specific), EC 1.3.1.9
   13-methyl-trans-tetra-dec-2-enoyl-ACP + H+ + NADH -> 13-methyl-tetra-decanoyl-ACP + NAD+  (cytosol)
   Genes: WI5_RS18915

37. 13-methyl-tetra-decanoyl-ACPmalonyl-[acyl-carrier-protein] C-acyltransferase (decarboxylating), EC 2.3.1.41
   13-methyl-tetra-decanoyl-ACP + H+ + Malonyl-[acyl-carrier protein] -> 15-methyl-3-oxo-hexa-decanoyl-ACP + acyl carrier protein + CO2  (cytosol)
   Genes: WI5_RS19980 and WI5_RS19960

38. 15-methyl-3-oxo-hexa-decanoyl-ACPNADP+ oxidoreductase, EC 1.1.1.100
   15-methyl-3-oxo-hexa-decanoyl-ACP + H+ + NADPH <-> 15-methyl-3-hydroxy-hexa-decanoyl-ACP + NADP+  (cytosol)
   Genes: WI5_RS02315 or WI5_RS19970

39. 15-methyl-3-hydroxy-hexa-decanoyl-ACP hydro-lyase, EC 4.2.1.59
   15-methyl-3-hydroxy-hexa-decanoyl-ACP -> 15-methyl-trans-hexa-dec-2-enoyl-ACP + H2O  (cytosol)

40. 15-methyl-trans-hexa-dec-2-enoyl-ACPNAD+ oxidoreductase (A-specific), EC 1.3.1.9
   15-methyl-trans-hexa-dec-2-enoyl-ACP + H+ + NADH -> 15-methyl-hexa-decanoyl-ACP + NAD+  (cytosol)
   Genes: WI5_RS18915

41. 12-methyl-tridecanoyl-ACPmalonyl-[acyl-carrier-protein] C-acyltransferase (decarboxylating), EC 2.3.1.41
   12-methyl-tridecanoyl-ACP + H+ + Malonyl-[acyl-carrier protein] -> 14-methyl-3-oxo-pentadecanoyl-ACP + acyl carrier protein + CO2  (cytosol)
   Genes: WI5_RS19960 and WI5_RS19980

42. 14-methyl-3-oxo-pentadecanoyl-ACPNADP+ oxidoreductase, EC 1.1.1.100
   14-methyl-3-oxo-pentadecanoyl-ACP + H+ + NADPH <-> 14-methyl-3-hydroxy-pentadecanoyl-ACP + NADP+  (cytosol)
   Genes: WI5_RS02315 or WI5_RS19970

43. 2-methylpropionyl-ACPmalonyl-[acyl-carrier-protein] C-acyltransferase (decarboxylating), EC 2.3.1.41
   2-methylpropionyl-ACP,isobutyryl-ACP + H+ + Malonyl-[acyl-carrier protein] -> 4-methyl-3-oxo-pentanoyl-ACP + acyl carrier protein + CO2  (cytosol)
   Genes: WI5_RS19980 and WI5_RS19960

44. 4-methyl-3-oxo-pentanoyl-ACPNADP+ oxidoreductase, EC 1.1.1.100
   4-methyl-3-oxo-pentanoyl-ACP + H+ + NADPH <-> 4-methyl-3-hydroxy-pentanoyl-ACP + NADP+  (cytosol)
   Genes: WI5_RS02315 or WI5_RS19970

45. 3-methylbutanoyl-ACPmalonyl-[acyl-carrier-protein] C-acyltransferase (decarboxylating), EC 2.3.1.41
   3-methylbutanoyl-ACP,isovaleryl-ACP + H+ + Malonyl-[acyl-carrier protein] -> 5-methyl-3-oxo-hexanoyl-ACP + acyl carrier protein + CO2  (cytosol)
   Genes: WI5_RS19980 and WI5_RS19960

46. 5-methyl-3-oxo-hexanoyl-ACPNADP+ oxidoreductase, EC 1.1.1.100
   5-methyl-3-oxo-hexanoyl-ACP + H+ + NADPH <-> 5-methyl-3-hydroxy-hexanoyl-ACP + NADP+  (cytosol)
   Genes: WI5_RS02315 or WI5_RS19970

47. 5-methyl-3-hydroxy-hexanoyl-ACP hydro-lyase, EC 4.2.1.59
   5-methyl-3-hydroxy-hexanoyl-ACP -> 5-methyl-trans-hex-2-enoyl-ACP + H2O  (cytosol)

48. 5-methyl-trans-hex-2-enoyl-ACPNAD+ oxidoreductase (A-specific), EC 1.3.1.9
   5-methyl-trans-hex-2-enoyl-ACP + H+ + NADH -> 5-methyl-hexanoyl-ACP + NAD+  (cytosol)
   Genes: WI5_RS18915

49. 5-methyl-hexanoyl-ACPmalonyl-[acyl-carrier-protein] C-acyltransferase (decarboxylating), EC 2.3.1.41
   5-methyl-hexanoyl-ACP + H+ + Malonyl-[acyl-carrier protein] -> 7-methyl-3-oxo-octanoyl-ACP + acyl carrier protein + CO2  (cytosol)
   Genes: WI5_RS19960 and WI5_RS19980

50. 7-methyl-3-oxo-octanoyl-ACPNADP+ oxidoreductase, EC 1.1.1.100
   7-methyl-3-oxo-octanoyl-ACP + H+ + NADPH <-> 7-methyl-3-hydroxy-octanoyl-ACP + NADP+  (cytosol)
   Genes: WI5_RS19970 or WI5_RS02315

51. 7-methyl-3-hydroxy-octanoyl-ACP hydro-lyase, EC 4.2.1.59
   7-methyl-3-hydroxy-octanoyl-ACP -> 7-methyl-trans-oct-2-enoyl-ACP + H2O  (cytosol)

52. 7-methyl-trans-oct-2-enoyl-ACPNAD+ oxidoreductase (A-specific), EC 1.3.1.9
   7-methyl-trans-oct-2-enoyl-ACP + H+ + NADH -> 7-methyl-octanoyl-ACP + NAD+  (cytosol)
   Genes: WI5_RS18915

53. 7-methyl-octanoyl-ACPmalonyl-[acyl-carrier-protein] C-acyltransferase (decarboxylating), EC 2.3.1.41
   7-methyl-octanoyl-ACP + H+ + Malonyl-[acyl-carrier protein] -> 9-methyl-3-oxo-decanoyl-ACP + acyl carrier protein + CO2  (cytosol)
   Genes: WI5_RS19960 and WI5_RS19980

54. 9-methyl-3-oxo-decanoyl-ACPNADP+ oxidoreductase, EC 1.1.1.100
   9-methyl-3-oxo-decanoyl-ACP + H+ + NADPH <-> 9-methyl-3-hydroxy-decanoyl-ACP + NADP+  (cytosol)
   Genes: WI5_RS02315 or WI5_RS19970

55. 9-methyl-3-hydroxy-decanoyl-ACP hydro-lyase, EC 4.2.1.59
   9-methyl-3-hydroxy-decanoyl-ACP -> 9-methyl-trans-dec-2-enoyl-ACP + H2O  (cytosol)

56. 9-methyl-trans-dec-2-enoyl-ACPNAD+ oxidoreductase (A-specific), EC 1.3.1.9
   9-methyl-trans-dec-2-enoyl-ACP + H+ + NADH -> 9-methyl-decanoyl-ACP + NAD+  (cytosol)
   Genes: WI5_RS18915

57. 9-methyl-decanoyl-ACPmalonyl-[acyl-carrier-protein] C-acyltransferase (decarboxylating), EC 2.3.1.41
   9-methyl-decanoyl-ACP + H+ + Malonyl-[acyl-carrier protein] -> 11-methyl-3-oxo-dodecanoyl-ACP + acyl carrier protein + CO2  (cytosol)
   Genes: WI5_RS19960 and WI5_RS19980

58. 11-methyl-3-oxo-dodecanoyl-ACPNADP+ oxidoreductase, EC 1.1.1.100
   11-methyl-3-oxo-dodecanoyl-ACP + H+ + NADPH <-> 11-methyl-3-hydroxy-dodecanoyl-ACP + NADP+  (cytosol)
   Genes: WI5_RS02315 or WI5_RS19970

59. 11-methyl-3-hydroxy-dodecanoyl-ACP hydro-lyase, EC 4.2.1.59
   11-methyl-3-hydroxy-dodecanoyl-ACP -> 11-methyl-trans-dodec-2-enoyl-ACP + H2O  (cytosol)

60. 11-methyl-trans-dodec-2-enoyl-ACPNAD+ oxidoreductase (A-specific), EC 1.3.1.9
   11-methyl-trans-dodec-2-enoyl-ACP + H+ + NADH -> 11-methyl-dodecanoyl-ACP + NAD+  (cytosol)
   Genes: WI5_RS18915

61. 4-methyl-3-oxo-hexanoyl-ACPmalonyl-[acyl-carrier-protein] C-acyltransferase (decarboxylating), EC 2.3.1.41
   2-methylbutanoyl-ACP,2-methylbutyryl-ACP + H+ + Malonyl-[acyl-carrier protein] -> 4-methyl-3-oxo-hexanoyl-ACP + acyl carrier protein + CO2  (cytosol)
   Genes: WI5_RS19980 and WI5_RS19960

62. 4-methyl-3-oxo-hexanoyl-ACPNADP+ oxidoreductase, EC 1.1.1.100
   4-methyl-3-oxo-hexanoyl-ACP + H+ + NADPH <-> 4-methyl-3-hydroxy-hexanoyl-ACP + NADP+  (cytosol)
   Genes: WI5_RS02315 or WI5_RS19970

63. 4-methyl-3-hydroxy-hexanoyl-ACP hydro-lyase, EC 4.2.1.59
   4-methyl-3-hydroxy-hexanoyl-ACP -> 4-methyl-trans-hex-2-enoyl-ACP + H2O  (cytosol)

64. 4-methyl-trans-hex-2-enoyl-ACPNAD+ oxidoreductase (A-specific), EC 1.3.1.9
   4-methyl-trans-hex-2-enoyl-ACP + H+ + NADH -> 4-methyl-hexanoyl-ACP + NAD+  (cytosol)
   Genes: WI5_RS18915

65. 4-methyl-hexanoyl-ACPmalonyl-[acyl-carrier-protein] C-acyltransferase (decarboxylating), EC 2.3.1.41
   4-methyl-hexanoyl-ACP + H+ + Malonyl-[acyl-carrier protein] -> 6-methyl-3-oxo-octanoyl-ACP + acyl carrier protein + CO2  (cytosol)
   Genes: WI5_RS19980 and WI5_RS19960

66. 6-methyl-3-oxo-octanoyl-ACPNADP+ oxidoreductase, EC 1.1.1.100
   6-methyl-3-oxo-octanoyl-ACP + H+ + NADPH <-> 6-methyl-3-hydroxy-octanoyl-ACP + NADP+  (cytosol)
   Genes: WI5_RS02315 or WI5_RS19970

67. 6-methyl-3-hydroxy-octanoyl-ACP hydro-lyase, EC 4.2.1.59
   6-methyl-3-hydroxy-octanoyl-ACP -> 6-methyl-trans-oct-2-enoyl-ACP + H2O  (cytosol)

68. 6-methyl-trans-oct-2-enoyl-ACPNAD+ oxidoreductase (A-specific), EC 1.3.1.9
   6-methyl-trans-oct-2-enoyl-ACP + H+ + NADH -> 6-methyl-octanoyl-ACP + NAD+  (cytosol)
   Genes: WI5_RS18915

69. 6-methyl-octanoyl-ACPmalonyl-[acyl-carrier-protein] C-acyltransferase (decarboxylating), EC 2.3.1.41
   6-methyl-octanoyl-ACP + H+ + Malonyl-[acyl-carrier protein] -> 8-methyl-3-oxo-decanoyl-ACP + acyl carrier protein + CO2  (cytosol)
   Genes: WI5_RS19960 and WI5_RS19980

70. 8-methyl-3-oxo-decanoyl-ACPNADP+ oxidoreductase, EC 1.1.1.100
   8-methyl-3-oxo-decanoyl-ACP + H+ + NADPH <-> 8-methyl-3-hydroxy-decanoyl-ACP + NADP+  (cytosol)
   Genes: WI5_RS02315 or WI5_RS19970

71. 8-methyl-3-hydroxy-decanoyl-ACP hydro-lyase, EC 4.2.1.59
   8-methyl-3-hydroxy-decanoyl-ACP -> 8-methyl-trans-dec-2-enoyl-ACP + H2O  (cytosol)

72. 8-methyl-trans-dec-2-enoyl-ACPNAD+ oxidoreductase (A-specific), EC 1.3.1.9
   8-methyl-trans-dec-2-enoyl-ACP + H+ + NADH -> 8-methyl-decanoyl-ACP + NAD+  (cytosol)
   Genes: WI5_RS18915

73. 8-methyl-decanoyl-ACPmalonyl-[acyl-carrier-protein] C-acyltransferase (decarboxylating), EC 2.3.1.41
   8-methyl-decanoyl-ACP + H+ + Malonyl-[acyl-carrier protein] -> 10-methyl-3-oxo-dodecanoyl-ACP + acyl carrier protein + CO2  (cytosol)
   Genes: WI5_RS19980 and WI5_RS19960

74. 10-methyl-3-oxo-dodecanoyl-ACPNADP+ oxidoreductase, EC 1.1.1.100
   10-methyl-3-oxo-dodecanoyl-ACP + H+ + NADPH <-> 10-methyl-3-hydroxy-dodecanoyl-ACP + NADP+  (cytosol)
   Genes: WI5_RS19970 or WI5_RS02315

75. 10-methyl-3-hydroxy-dodecanoyl-ACP hydro-lyase, EC 4.2.1.59
   10-methyl-3-hydroxy-dodecanoyl-ACP -> 10-methyl-trans-dodec-2-enoyl-ACP + H2O  (cytosol)

76. 10-methyl-trans-dodec-2-enoyl-ACPNAD+ oxidoreductase (A-specific), EC 1.3.1.9
   10-methyl-trans-dodec-2-enoyl-ACP + H+ + NADH -> 10-methyl-dodecanoyl-ACP + NAD+  (cytosol)
   Genes: WI5_RS18915

77. 4-methyl-pentanoyl-ACPmalonyl-[acyl-carrier-protein] C-acyltransferase (decarboxylating), EC 2.3.1.41
   4-methyl-pentanoyl-ACP + H+ + Malonyl-[acyl-carrier protein] -> 6-methyl-3-oxo-heptanoyl-ACP + acyl carrier protein + CO2  (cytosol)
   Genes: WI5_RS19960 and WI5_RS19980

78. 6-methyl-3-oxo-heptanoyl-ACPNADP+ oxidoreductase, EC 1.1.1.100
   6-methyl-3-oxo-heptanoyl-ACP + H+ + NADPH <-> 6-methyl-3-hydroxy-heptanoyl-ACP + NADP+  (cytosol)
   Genes: WI5_RS19970 or WI5_RS02315

79. 3-oxoacyl-[acyl-carrier-protein] synthase (n-C6:0), EC 2.3.1.41
   Butyryl-ACP (n-C4:0ACP) + H+ + Malonyl-[acyl-carrier protein] -> 3-Oxohexanoyl-[acyl-carrier protein] + acyl carrier protein + CO2  (cytosol)
   Genes: (WI5_RS19980 and WI5_RS19960) or WI5_RS12835

80. 3-oxoacyl-[acyl-carrier-protein] reductase (n-C6:0), EC 1.1.1.100
   3-Oxohexanoyl-[acyl-carrier protein] + H+ + NADPH <-> (R)-3-Hydroxyhexanoyl-[acyl-carrier protein] + NADP+  (cytosol)
   Genes: WI5_RS02315 or WI5_RS19970

81. 3-hydroxyacyl-[acyl-carrier-protein] dehydratase (n-C6:0), EC 4.2.1.59
   (R)-3-Hydroxyhexanoyl-[acyl-carrier protein] -> H2O + trans-Hex-2-enoyl-[acyl-carrier protein]  (cytosol)

82. enoyl-[acyl-carrier-protein] reductase (NADH) (n-C6:0), EC 1.3.1.9
   H+ + NADH + trans-Hex-2-enoyl-[acyl-carrier protein] -> Hexanoyl-ACP (n-C6:0ACP) + NAD+  (cytosol)
   Genes: WI5_RS18915

83. 3-oxoacyl-[acyl-carrier-protein] synthase (n-C8:0), EC 2.3.1.41
   H+ + Hexanoyl-ACP (n-C6:0ACP) + Malonyl-[acyl-carrier protein] -> 3-Oxooctanoyl-[acyl-carrier protein] + acyl carrier protein + CO2  (cytosol)
   Genes: (WI5_RS19960 and WI5_RS19980) or WI5_RS12835

84. 3-oxoacyl-[acyl-carrier-protein] reductase (n-C8:0), EC 1.1.1.100
   3-Oxooctanoyl-[acyl-carrier protein] + H+ + NADPH <-> (R)-3-Hydroxyoctanoyl-[acyl-carrier protein] + NADP+  (cytosol)
   Genes: WI5_RS19970 or WI5_RS02315

85. 3-hydroxyacyl-[acyl-carrier-protein] dehydratase (n-C8:0), EC 4.2.1.59
   (R)-3-Hydroxyoctanoyl-[acyl-carrier protein] -> H2O + trans-Oct-2-enoyl-[acyl-carrier protein]  (cytosol)

86. enoyl-[acyl-carrier-protein] reductase (NADH) (n-C8:0), EC 1.3.1.9
   H+ + NADH + trans-Oct-2-enoyl-[acyl-carrier protein] -> NAD+ + Octanoyl-ACP (n-C8:0ACP)  (cytosol)
   Genes: WI5_RS18915

87. 6-methyl-heptanoyl-ACPmalonyl-[acyl-carrier-protein] C-acyltransferase (decarboxylating), EC 2.3.1.41
   6-methyl-heptanoyl-ACP + H+ + Malonyl-[acyl-carrier protein] -> 8-methyl-3-oxo-nonanoyl-ACP + acyl carrier protein + CO2  (cytosol)
   Genes: WI5_RS19960 and WI5_RS19980

88. 8-methyl-3-oxo-nonanoyl-ACPNADP+ oxidoreductase, EC 1.1.1.100
   8-methyl-3-oxo-nonanoyl-ACP + H+ + NADPH <-> 8-methyl-3-hydroxy-nonanoyl-ACP + NADP+  (cytosol)
   Genes: WI5_RS02315 or WI5_RS19970

89. 8-methyl-nonanoyl-ACPmalonyl-[acyl-carrier-protein] C-acyltransferase (decarboxylating), EC 2.3.1.41
   8-methyl-nonanoyl-ACP + H+ + Malonyl-[acyl-carrier protein] -> 10-methyl-3-oxo-undecanoyl-ACP + acyl carrier protein + CO2  (cytosol)
   Genes: WI5_RS19980 and WI5_RS19960

90. 10-methyl-3-oxo-undecanoyl-ACPNADP+ oxidoreductase, EC 1.1.1.100
   10-methyl-3-oxo-undecanoyl-ACP + H+ + NADPH <-> 10-methyl-3-hydroxy-undecanoyl-ACP + NADP+  (cytosol)
   Genes: WI5_RS19970 or WI5_RS02315

91. beta-ketoacyl-ACP synthase, EC 2.3.1.41
   Acetyl-ACP + H+ + Malonyl-[acyl-carrier protein] -> acyl carrier protein + Acetoacetyl-ACP + CO2  (cytosol)
   Genes: (WI5_RS19960 and WI5_RS19980) or WI5_RS12835

92. 3-oxoacyl-[acyl-carrier-protein] reductase (n-C4:0), EC 1.1.1.100
   Acetoacetyl-ACP + H+ + NADPH <-> (3R)-3-Hydroxyacyl-[acyl-carrier protein] + NADP+  (cytosol)
   Genes: WI5_RS19970 or WI5_RS02315

93. 3-hydroxyacyl-[acyl-carrier-protein] dehydratase (n-C4:0), EC 4.2.1.59
   (3R)-3-Hydroxyacyl-[acyl-carrier protein] -> But-2-enoyl-[acyl-carrier protein] + H2O  (cytosol)

94. enoyl-[acyl-carrier-protein] reductase (NADH) (n-C4:0), EC 1.3.1.9
   But-2-enoyl-[acyl-carrier protein] + H+ + NADH -> Butyryl-ACP (n-C4:0ACP) + NAD+  (cytosol)
   Genes: WI5_RS18915

95. 12-methyl-trans-tridec-2-enoyl-ACPNAD+ oxidoreductase (A-specific), EC 1.3.1.9
   12-methyl-trans-tridec-2-enoyl-ACP + H+ + NADH -> 12-methyl-tridecanoyl-ACP + NAD+  (cytosol)
   Genes: WI5_RS18915

96. 14-methyl-trans-pentadec-2-enoyl-ACPNAD+ oxidoreductase (A-specific), EC 1.3.1.9
   14-methyl-trans-pentadec-2-enoyl-ACP + H+ + NADH -> 14-methyl-pentadecanoyl-ACP + NAD+  (cytosol)
   Genes: WI5_RS18915

97. 4-methyl-trans-pent-2-enoyl-ACPNAD+ oxidoreductase (A-specific), EC 1.3.1.9
   4-methyl-trans-pent-2-enoyl-ACP + H+ + NADH -> 4-methyl-pentanoyl-ACP + NAD+  (cytosol)
   Genes: WI5_RS18915

98. 6-methyl-trans-hept-2-enoyl-ACPNAD+ oxidoreductase (A-specific), EC 1.3.1.9
   6-methyl-trans-hept-2-enoyl-ACP + H+ + NADH -> 6-methyl-heptanoyl-ACP + NAD+  (cytosol)
   Genes: WI5_RS18915

99. 8-methyl-trans-non-2-enoyl-ACPNAD+ oxidoreductase (A-specific), EC 1.3.1.9
   8-methyl-trans-non-2-enoyl-ACP + H+ + NADH -> 8-methyl-nonanoyl-ACP + NAD+  (cytosol)
   Genes: WI5_RS18915

100. 3-hydroxyacyl-CoA dehydratase (3-hydroxyisobutyryl-CoA), EC 4.2.1.17
   2-Methylprop-2-enoyl-CoA + H2O -> (S)-3-Hydroxyisobutyryl-CoA  (cytosol)
   Genes: WI5_RS12750 or WP_001059068.1 or WI5_RS04840 or WP_001468300.1

101. 3-hydroxyacyl-CoA ((R)-3-hydroxybutanoyl-CoA), EC 4.2.1.55
   (R)-3-hydroxybutanoyl-CoA(4-) <-> crotonoyl-CoA(4-) + H2O  (cytosol)
   Genes: WI5_RS03235 or WI5_RS02325

102. 3-hydroxyacyl-CoA dehydratase (3-hydroxybutanoyl-CoA), EC 4.2.1.17
   (S)-3-hydroxybutanoyl-CoA(4-) <-> crotonoyl-CoA(4-) + H2O  (cytosol)
   Genes: WP_001059068.1 or WI5_RS12750 or WI5_RS04840 or WP_001468300.1

103. 2-Methylprop-2-enoyl-CoA (2-Methylbut-2-enoyl-CoA), EC 4.2.1.17
   2-methylcrotonoyl-CoA(4-) + H2O <-> (2S,3S)-3-hydroxy-2-methylbutanoyl-CoA(4-)  (cytosol)
   Genes: WP_001468300.1 or WI5_RS04840 or WP_001059068.1 or WI5_RS12750

104. 3-hydroxyacyl-CoA dehydrogenase (2-Methylacetoacetyl-CoA), EC 1.1.1.35
   (2S,3S)-3-hydroxy-2-methylbutanoyl-CoA(4-) + NAD+ <-> 2-methylacetoacetyl-CoA(4-) + H+ + NADH  (cytosol)
   Genes: (unknown gene and (WI5_RS04840 or WI5_RS12750)) or (WI5_RS04840 or WI5_RS12750)

105. Fatty-Acid- Coenzyme A Ligase (Tetradecanoate), EC 6.2.1.3
   ATP + CoA + tetradecanoate (n-C14:0) -> AMP + Diphosphate + Tetradecanoyl-CoA (n-C14:0CoA)  (cytosol)
   Genes: WI5_RS15955 or WP_001443143.1

106. C160 Fatty Acid Activation, EC 6.2.1.3
   ATP + CoA + Hexadecanoate (n-C16:0) -> AMP + Palmitoyl-CoA (n-C16:0CoA) + Diphosphate  (cytosol)
   Genes: WP_001443143.1 or WI5_RS15955

107. Fatty-Acid- Coenzyme A Ligase (Hexadecenoate)
   ATP + CoA + Hexadecenoate (n-C16:1) <-> AMP + Hexadecenoyl-CoA (n-C16:1CoA) + Diphosphate  (cytosol)
   Genes: WI5_RS15955 or WP_001443143.1

108. C180 Fatty Acid Activation, EC 6.2.1.3
   ATP + CoA + octadecanoate (n-C18:0) -> AMP + Diphosphate + Stearoyl-CoA (n-C18:0CoA)  (cytosol)
   Genes: WP_001443143.1 or WI5_RS15955

109. C181 Fatty Acid Activation, EC 6.2.1.3
   ATP + CoA + octadecenoate (n-C18:1) -> AMP + Octadecenoyl-CoA (n-C18:1CoA) + Diphosphate  (cytosol)
   Genes: WP_001443143.1 or WI5_RS15955

110. fatty-acid--CoA ligase (ANTEISO15), EC 6.2.1.3
   ATP + CoA + Fatty acid (Anteiso-C15:0) <-> fa4coa,Anteiso-C15:0 CoA Anteisopentadecanoyl-CoA + AMP + Diphosphate  (cytosol)
   Genes: WI5_RS15955 or WP_001443143.1

111. fatty-acid--CoA ligase (ANTEISO17), EC 6.2.1.3
   ATP + CoA + Fatty acid (Anteiso-C17:0) <-> fa12coa,Anteiso-C17:0 CoA Anteisoheptadecanoyl-CoA + AMP + Diphosphate  (cytosol)
   Genes: WI5_RS15955 or WP_001443143.1

112. fatty-acid--CoA ligase (ISO14), EC 6.2.1.3
   ATP + CoA + Fatty acid (Iso-C14:0) <-> AMP + fa1coa,Iso-C14:0 CoA Isotetradecanoyl-CoA + Diphosphate  (cytosol)
   Genes: WI5_RS15955 or WP_001443143.1

113. fatty-acid--CoA ligase (ISO15), EC 6.2.1.3
   ATP + CoA + Fatty acid (Iso-C15:0) <-> AMP + fa3coa,Iso-C15:0 CoA Isopentadecanoyl-CoA + Diphosphate  (cytosol)
   Genes: WI5_RS15955 or WP_001443143.1

114. fatty-acid--CoA ligase (ISO16), EC 6.2.1.3
   ATP + CoA + Fatty acid (iso-C16:0) <-> AMP + fa6coa,Iso-C16:0 CoA Isohexadecanoyl-CoA + Diphosphate  (cytosol)
   Genes: WP_001443143.1 or WI5_RS15955

115. fatty-acid--CoA ligase (ISO17), EC 6.2.1.3
   ATP + CoA + Fatty acid (Iso-C17:0) <-> AMP + fa11coa, Iso-C17:0 CoA Isoheptadecanoyl-CoA + Diphosphate  (cytosol)
   Genes: WP_001443143.1 or WI5_RS15955

116. 3-hydroxyacyl-CoA dehydrogenase (acetoacetyl-CoA), EC 1.1.1.35
   Acetoacetyl-CoA + H+ + NADH <-> (S)-3-hydroxybutanoyl-CoA(4-) + NAD+  (cytosol)
   Genes: (unknown gene and (WI5_RS04840 or WI5_RS12750)) or (WI5_RS12750 or WI5_RS04840)

117. 3-hydroxyacyl-CoA dehydrogenase (3-oxohexanoyl-CoA), EC 1.1.1.35
   3-Oxohexanoyl-CoA + H+ + NADH <-> (S)-3-Hydroxyhexanoyl-CoA + NAD+  (cytosol)
   Genes: ((WI5_RS04840 or WI5_RS12750) and unknown gene) or (WI5_RS04840 or WI5_RS12750)

118. 3-hydroxyacyl-CoA dehydrogenase (3-oxooctanoyl-CoA), EC 1.1.1.35
   3-Oxooctanoyl-CoA + H+ + NADH <-> (S)-3-Hydroxyoctanoyl-CoA + NAD+  (cytosol)
   Genes: (unknown gene and (WI5_RS12750 or WI5_RS04840)) or (WI5_RS04840 or WI5_RS12750)

119. 3-hydroxyacyl-CoA dehydratase (3-hydroxyoctanoyl-CoA), EC 4.2.1.17
   (S)-3-Hydroxyoctanoyl-CoA <-> H2O + trans-Oct-2-enoyl-CoA  (cytosol)
   Genes: WP_001059068.1 or WI5_RS12750 or WI5_RS04840 or WP_001468300.1

120. 3-hydroxyacyl-CoA dehydrogenase (3-oxodecanoyl-CoA), EC 1.1.1.35
   3-Oxodecanoyl-CoA + H+ + NADH <-> (S)-3-Hydroxydecanoyl-CoA + NAD+  (cytosol)
   Genes: ((WI5_RS04840 or WI5_RS12750) and unknown gene) or (WI5_RS04840 or WI5_RS12750)

121. 3-hydroxyacyl-CoA dehydratase (3-hydroxydecanoyl-CoA), EC 4.2.1.17
   (S)-3-Hydroxydecanoyl-CoA <-> trans-Dec-2-enoyl-CoA + H2O  (cytosol)
   Genes: WI5_RS04840 or WP_001468300.1 or WP_001059068.1 or WI5_RS12750

122. 3-hydroxyacyl-CoA dehydrogenase (3-oxododecanoyl-CoA), EC 1.1.1.35
   3-Oxododecanoyl-CoA + H+ + NADH <-> (S)-3-Hydroxydodecanoyl-CoA + NAD+  (cytosol)
   Genes: (unknown gene and (WI5_RS12750 or WI5_RS04840)) or (WI5_RS04840 or WI5_RS12750)

123. 3-hydroxyacyl-CoA dehydratase (3-hydroxydodecanoyl-CoA), EC 4.2.1.17
   (S)-3-Hydroxydodecanoyl-CoA <-> trans-Dodec-2-enoyl-CoA + H2O  (cytosol)
   Genes: WP_001059068.1 or WI5_RS12750 or WI5_RS04840 or WP_001468300.1

124. 3-hydroxyacyl-CoA dehydrogenase (3-oxotetradecanoyl-CoA), EC 1.1.1.35
   3-Oxotetradecanoyl-CoA + H+ + NADH <-> (S)-3-Hydroxytetradecanoyl-CoA + NAD+  (cytosol)
   Genes: (unknown gene and (WI5_RS04840 or WI5_RS12750)) or (WI5_RS04840 or WI5_RS12750)

125. 3-hydroxyacyl-CoA dehydratase (3-hydroxytetradecanoyl-CoA), EC 4.2.1.17
   (S)-3-Hydroxytetradecanoyl-CoA <-> H2O + trans-Tetradec-2-enoyl-CoA  (cytosol)
   Genes: WI5_RS12750 or WP_001059068.1 or WI5_RS04840 or WP_001468300.1

126. 3-hydroxyacyl-CoA dehydrogenase (3-oxohexadecanoyl-CoA), EC 1.1.1.35
   3-oxopalmitoyl-CoA(4-) + H+ + NADH <-> (S)-3-Hydroxyhexadecanoyl-CoA + NAD+  (cytosol)
   Genes: (unknown gene and (WI5_RS04840 or WI5_RS12750)) or (WI5_RS04840 or WI5_RS12750)

127. 3-hydroxyacyl-CoA dehydratase (3-hydroxyhexadecanoyl-CoA), EC 4.2.1.17
   (S)-3-Hydroxyhexadecanoyl-CoA <-> H2O + trans-Hexadec-2-enoyl-CoA  (cytosol)
   Genes: WP_001059068.1 or WI5_RS12750 or WP_001468300.1 or WI5_RS04840

128. 3-hydroxyadipyl-CoA dehydrogenase (NADH), EC 1.1.1.35
   (3S)-3-Hydroxyadipyl-CoA + NAD+ -> H+ + NADH + 3-Oxoadipyl-CoA  (cytosol)
   Genes: ((WI5_RS12750 or WI5_RS04840) and unknown gene) or (WI5_RS12750 or WI5_RS04840)

129. Palmitoyl Coenzyme A Hydrolase
   docosanoylcoa + H2O <-> CoA + Behenic acid + H+  (cytosol)
   Genes: WI5_RS13655 or WI5_RS04285

130. Palmitoyl Coenzyme A Hydrolase, EC 3.1.2.2
   H2O + tetracosanoyl-CoA (n-C24:0CoA) <-> CoA + H+ + lignocerate  (cytosol)
   Genes: WI5_RS13655 or WI5_RS04285

131. RE3237
   H2O + nervonyl coenzyme A <-> CoA + H+ + nervonate  (cytosol)
   Genes: WI5_RS04285 or WI5_RS13655

132. RE3238
   11-cis-eicosenoyl-CoA + H2O <-> Eicosenoic acid + CoA + H+  (cytosol)
   Genes: WI5_RS04285 or WI5_RS13655

133. RE3239
   cis-13-docosenoyl-CoA + H2O <-> CoA + docosenoic acid (C22:1) + H+  (cytosol)
   Genes: WI5_RS13655 or WI5_RS04285

Genes: WI5_RS19970, WI5_RS02315, WI5_RS19980, WI5_RS19960, WI5_RS12835, WI5_RS18915, WP_001059068.1, WI5_RS12750, WI5_RS04840, WP_001468300.1, WI5_RS03235, WI5_RS02325, WI5_RS15955, WP_001443143.1, WI5_RS13655, WI5_RS04285